One subsystem of SRR9274793.asm1 (Gibbons-Lab/2021_microbiome_course_data), a genome-scale metabolic model of an organism or community that the file does not name: 13 reactions and 12 genes.
The model file names no subsystems; reactions are grouped by the subsystem or pathway that their identifiers have in BiGG, VMH, KEGG or MetaCyc, so a group may be only a fragment of its pathway.

1. 3-sulfino-alanine transaminase (irreversible), EC 2.6.1.1
   3-Sulfino-L-alanine + 2-Oxoglutarate + H+ ⇌ 3-Sulfinopyruvate + L-Glutamate  (cytosol)
   Genes: k141_24_5

2. Alanyl aminopeptidase (cys-gly), EC 3.4.11.1, 3.4.11.2, 3.4.11.23, 3.4.13.-, 3.4.13.18
   Cys Gly + H2O → L-Cysteine + Glycine  (cytosol)
   Genes: k141_118_50 or k141_118_77 or k141_58_74

3. Cysteine Desulfhydrase, EC 4.4.1.1, 4.4.1.28, 4.4.1.8
   L-Cysteine + H2O → Hydrogen sulfide + Ammonium + Pyruvate  (cytosol)
   Genes: k141_104_37 or k141_116_10 or k141_197_10 or k141_24_23

4. Cysteine synthase, EC 2.5.1.47, 2.5.1.65
   O-Acetyl-L-serine + Hydrogen sulfide → Acetate + L-Cysteine + H+  (cytosol)
   Genes: k141_116_11 or k141_206_35

5. Cysteine desulfurase
   L-Cysteine ⇌ L-Alanine + Sulfur  (cytosol)
   Genes: k141_118_50

6. Cysteine transaminase, EC 2.6.1.1, 2.6.1.3
   2-Oxoglutarate + L-Cysteine → L-Glutamate + Mercaptopyruvate  (cytosol)
   Genes: k141_189_7 or k141_24_5

7. Cysteine synthase, EC 2.5.1.47, 2.5.1.65
   O-Acetyl-L-serine + Hydrogen sulfide → Acetate + L-Cysteine + H+  (cytosol)
   Genes: k141_116_11

8. ASPA2
   3-Sulfino-L-alanine + 2-Oxoglutarate + H+ → 3-Sulfinopyruvate + L-Glutamate  (cytosol)
   Genes: k141_24_5

9. Phosphoadenylyl-sulfate reductase (thioredoxin), EC 1.8.4.8
   3'-Phosphoadenylyl sulfate + Reduced thioredoxin → 2 H+ + Adenosine 3',5'-bisphosphate + Sulfite + Oxidized thioredoxin  (cytosol)
   Genes: k141_58_37

10. Serine O-acetyltransferase, EC 2.3.1.30
   Acetyl-CoA + L-Serine ⇌ O-Acetyl-L-serine + CoA  (cytosol)

11. Cysteine synthase  Thiosulfate, EC 2.5.1.47, 2.5.1.49, 4.2.99.8
   O-Acetyl-L-serine + Reduced thioredoxin + Thiosulfate → Acetate + L-Cysteine + H+ + Sulfite + Oxidized thioredoxin  (cytosol)
   Genes: k141_116_11 or k141_206_35

12. O-acetyl-L-serine sulfhydrylase, EC 2.5.1.47
   O-Acetyl-L-serine + Thiosulfate → Acetate + S-Sulfo-L-cysteine  (cytosol)
   Genes: k141_104_37 or k141_116_11

13. S-sulfo-L-cysteine sulfite lyase
   2 Reduced glutathione + S-Sulfo-L-cysteine → L-Cysteine + Oxidized glutathione + H+ + Sulfite  (cytosol)

Genes: k141_24_5, k141_116_11, k141_206_35, k141_118_50, k141_118_77, k141_58_74, k141_104_37, k141_116_10, k141_197_10, k141_24_23, k141_189_7, k141_58_37

Subsystem: Cysteine Metabolism